# Cardiolipin Biosynthesis CL(18:0/20:3(11Z,14Z,17Z)/22:6(4Z,7Z,10Z,13Z,16Z,19Z)/22:5(7Z,10Z,13Z,16Z,19Z)) (SMP0213232)

Organism: Homo sapiens
Category: Metabolite Pathway / Metabolic

## Summary
Cardiolipin (CL) is an important component of the inner mitochondrial membrane where it constitutes about 20% of the total lipid composition. It is essential for the optimal function of numerous enzymes that are involved in mitochondrial energy metabolism (Wikipedia). Cardiolipin biosynthesis occurs mainly in the mitochondria, but there also exists an alternative synthesis route for CDP-diacylglycerol that takes place in the endoplasmic reticulum. This second route may supplement this pathway. All membrane-localized enzymes are coloured dark green in the image. First, dihydroxyacetone phosphate (or glycerone phosphate) from glycolysis is used by the cytosolic enzyme glycerol-3-phosphate dehydrogenase [NAD(+)] to synthesize sn-glycerol 3-phosphate. Second, the mitochondrial outer membrane enzyme glycerol-3-phosphate acyltransferase esterifies an acyl-group to the sn-1 position of sn-glycerol 3-phosphate to form 1-acyl-sn-glycerol 3-phosphate (lysophosphatidic acid or LPA). Third, the enzyme 1-acyl-sn-glycerol-3-phosphate acyltransferase converts LPA into phosphatidic acid (PA or 1,2-diacyl-sn-glycerol 3-phosphate) by esterifying an acyl-group to the sn-2 position of the glycerol backbone. PA is then transferred to the inner mitochondrial membrane to continue cardiolipin synthesis. Fourth, magnesium-dependent phosphatidate cytidylyltransferase catalyzes the conversion of PA into CDP-diacylglycerol. Fifth, CDP-diacylglycerol--glycerol-3-phosphate 3-phosphatidyltransferase synthesizes phosphatidylglycerophosphate (PGP). Sixth, phosphatidylglycerophosphatase and protein-tyrosine phosphatase dephosphorylates PGP to form phosphatidylglycerol (PG). Last, cardiolipin synthase catalyzes the synthesis of cardiolipin by transferring a phosphatidyl group from a second CDP-diacylglycerol to PG. It requires a divalent metal cation cofactor.